One subsystem of NT5022 (franciscozorrilla/melanie_screen_GEMs), a genome-scale metabolic model of an organism or community that the file does not name: 24 reactions and 26 genes.
The model file names no subsystems; reactions are grouped by the subsystem or pathway that their identifiers have in BiGG, VMH, KEGG or MetaCyc, so a group may be only a fragment of its pathway.

- L-Aspartate + GTP + IMP => N6-(1,2-Dicarboxyethyl)-AMP + GDP + 2 H+ + Phosphate in the cytosol. Adenylosuccinate synthase (EC 6.3.4.4), encoded by NZ_CP028341_1_67.
- N6-(1,2-Dicarboxyethyl)-AMP <=> AMP + Fumarate in the cytosol. Adenylsuccinate lyase (EC 4.3.2.2), encoded by NZ_CP028341_1_569.
- (S)-2-[5-Amino-1-(5-phospho-D-ribosyl)imidazole-4-carboxamido]succinate <=> 5-Amino-1-(5-Phospho-D-ribosyl)imidazole-4-carboxamide + Fumarate in the cytosol. Adenylosuccinate lyase (EC 4.3.2.2), encoded by NZ_CP028341_1_569.
- 10-Formyltetrahydrofolate + 5-Amino-1-(5-Phospho-D-ribosyl)imidazole-4-carboxamide <=> 5-Formamido-1-(5-phospho-D-ribosyl)imidazole-4-carboxamide + 5,6,7,8-Tetrahydrofolate in the cytosol. Phosphoribosylaminoimidazolecarboxamide formyltransferase (EC 2.1.2.3), encoded by NZ_CP028341_1_910.
- H2O + IMP <=> 5-Formamido-1-(5-phospho-D-ribosyl)imidazole-4-carboxamide in the cytosol. IMP cyclohydrolase (EC 3.5.4.10), encoded by NZ_CP028341_1_910.
- 10-Formyltetrahydrofolate + N1-(5-Phospho-D-ribosyl)glycinamide <=> N2-Formyl-N1-(5-phospho-D-ribosyl)glycinamide + H+ + 5,6,7,8-Tetrahydrofolate in the cytosol. Phosphoribosylglycinamide formyltransferase (EC 2.1.2.2), encoded by NZ_CP028341_1_539.
- ATP + N2-Formyl-N1-(5-phospho-D-ribosyl)glycinamide + L-Glutamine + H2O => ADP + 2-(Formamido)-N1-(5-phospho-D-ribosyl)acetamidine + L-Glutamate + H+ + Phosphate in the cytosol. Phosphoribosylformylglycinamidine synthase (EC 6.3.5.3), encoded by NZ_CP028341_1_537.
- 5-amino-1-(5-phospho-D-ribosyl)imidazole + ATP + Bicarbonate => 5-phosphoribosyl-5-carboxyaminoimidazole + ADP + H+ + Phosphate in the cytosol. Phosphoribosylaminoimidazole carboxylase (EC 6.3.4.18), encoded by NZ_CP028341_1_529.
- 5-amino-1-(5-phospho-D-ribosyl)imidazole-4-carboxylate <=> 5-phosphoribosyl-5-carboxyaminoimidazole in the cytosol. Phosphoribosylaminoimidazole carboxylase (mutase rxn) (EC 5.4.99.18), no gene assigned.
- L-Aspartate + Carbamoyl phosphate => N-Carbamoyl-L-aspartate + H+ + Phosphate in the cytosol. Aspartate carbamoyltransferase (EC 2.1.3.2), encoded by NZ_CP028341_1_857 and NZ_CP028341_1_858.
- (S)-Dihydroorotate + H2O <=> N-Carbamoyl-L-aspartate + H+ in the cytosol. Dihydroorotase (EC 3.5.2.3), encoded by NZ_CP028341_1_859.
- ATP + L-Glutamine + H2O + UTP => ADP + CTP + L-Glutamate + 2 H+ + Phosphate in the cytosol. CTP synthase (glutamine) (EC 6.3.4.2), encoded by NZ_CP028341_1_804.
- (S)-Dihydroorotate + Menaquinone 8 => Menaquinol 8 + Orotate in the cytosol. Dihydroorotic acid (menaquinone-8), encoded by NZ_CP028341_1_1494 or NZ_CP028341_1_862 or (NZ_CP028341_1_861 and NZ_CP028341_1_862).
- Orotidine 5'-phosphate + Diphosphate <=> Orotate + 5-Phospho-alpha-D-ribose 1-diphosphate in the cytosol. Orotate phosphoribosyltransferase (EC 2.4.2.10), encoded by NZ_CP028341_1_863.
- L-Glutamine + H2O + 5-Phospho-alpha-D-ribose 1-diphosphate => L-Glutamate + Diphosphate + 5-Phospho-beta-D-ribosylamine in the cytosol. Glutamine phosphoribosyldiphosphate amidotransferase (EC 2.4.2.14), encoded by NZ_CP028341_1_1354 or NZ_CP028341_1_534.
- ATP + Glycine + 5-Phospho-beta-D-ribosylamine <=> ADP + N1-(5-Phospho-D-ribosyl)glycinamide + H+ + Phosphate in the cytosol. Phosphoribosylglycinamide synthase (EC 6.3.4.13), encoded by NZ_CP028341_1_532.
- ATP + Formate + N1-(5-Phospho-D-ribosyl)glycinamide => ADP + N2-Formyl-N1-(5-phospho-D-ribosyl)glycinamide + H+ + Phosphate in the cytosol. GAR transformylase-T (EC 2.1.2.-), encoded by NZ_CP028341_1_539.
- (S)-Dihydroorotate + O2 => Hydrogen peroxide + Orotate in the cytosol. Dihydoorotic acid dehydrogenase  irreversible (EC 1.3.99.11), encoded by NZ_CP028341_1_1494 or NZ_CP028341_1_190 or (NZ_CP028341_1_861 and NZ_CP028341_1_862).
- H2O + IMP + NAD+ => H+ + NADH + Xanthosine 5'-phosphate in the cytosol. IMP dehydrogenase (EC 1.1.1.205), encoded by NZ_CP028341_1_876 or (NZ_CP028341_1_458 and NZ_CP028341_1_876).
- ATP + Ammonium + Xanthosine 5'-phosphate => AMP + GMP + 2 H+ + Diphosphate in the cytosol. GMP synthase (EC 6.3.5.2), encoded by NZ_CP028341_1_221.
- DATP + GMP <=> DADP + GDP in the cytosol. Guanylate kinase  GMPdATP (EC 2.7.4.8), encoded by NZ_CP028341_1_552.
- ATP + L-Glutamine + H2O + Xanthosine 5'-phosphate => AMP + L-Glutamate + GMP + 2 H+ + Diphosphate in the cytosol. GMP synthase (EC 6.3.5.2), encoded by NZ_CP028341_1_221 or NZ_CP028341_1_780.
- H+ + Orotidine 5'-phosphate => CO2 + UMP in the cytosol. Orotidine-5'-phosphate decarboxylase (EC 4.1.1.23), encoded by NZ_CP028341_1_551 or NZ_CP028341_1_860.
- 5-amino-1-(5-phospho-D-ribosyl)imidazole-4-carboxylate + L-Aspartate + ATP => (S)-2-[5-Amino-1-(5-phospho-D-ribosyl)imidazole-4-carboxamido]succinate + ADP + H+ + Phosphate in the cytosol. Phosphoribosylaminoimidazolesuccinocarboxamide synthase (EC 6.3.2.6), encoded by NZ_CP028341_1_538.

Subsystem: Purine and Pyrimidine Biosynthesis